Cardiolipin Biosynthesis CL(10:0/12:0/12:0/26:0) (PW003742)

Organism: Saccharomyces cerevisiae S288C
Source: YMDB

Reactions of these enzymes among the pathway's metabolites
1. PA(10:0/12:0) + Hydrogen Ion + Cytidine triphosphate => Pyrophosphate + CDP-DG(10:0/12:0); enzyme: Phosphatidate cytidylyltransferase (CDS1), Phosphatidate cytidylyltransferase, mitochondrial (TAM41)
2. CDP-DG(10:0/12:0) + Glycerol 3-phosphate => PGP(16:0/16:0) + Hydrogen Ion + Cytidine monophosphate; enzyme: CDP-diacylglycerol--glycerol-3-phosphate 3-phosphatidyltransferase (PGS1)
3. PGP(16:0/16:0) + water => phosphate + PG(16:0/16:0); enzyme: Phosphatidylglycerophosphatase GEP4, mitochondrial (GEP4)
4. PG(16:0/16:0) + CDP-DG(12:0/26:0) => Cytidine monophosphate + Hydrogen Ion + CL(10:0/12:0/12:0/26:0); enzyme: Cardiolipin synthase (CRD1)
5. CL(10:0/12:0/12:0/26:0) => 1-MLCL(0:0/12:0/12:0/26:0); enzyme: Cld1p (N1P9W4)
6. 2-MLCL(12:0/12:0/26:0/0:0) => CL(10:0/12:0/12:0/26:0); enzyme: Taz1p (N1NWI7)

Proteins
Probable 1-acyl-sn-glycerol-3-phosphate acyltransferase (SLC1, YDL052C, P33333); Glycerol-3-phosphate O-acyltransferase 1 (GPT1, YBL011W, P32784); Glycerol-3-phosphate O-acyltransferase 2 (GPT2, YKR067W, P36148); Lysophospholipid acyltransferase (ALE1, YOR175C, Q08548); CDP-diacylglycerol--glycerol-3-phosphate 3-phosphatidyltransferase (PGS1, YCL004W, P25578); Phosphatidate cytidylyltransferase (CDS1, YBR029C, P38221); Cardiolipin synthase (CRD1, YDL142C, Q07560); Lipase 5 (TGL5, YOR081C, Q12043); Lipase 4 (TGL4, YKR089C, P36165); Phosphatidylglycerophosphatase GEP4, mitochondrial (GEP4, YHR100C, P38812); Taz1p (N1NWI7); Cld1p (N1P9W4); Mitochondrial distribution and morphology protein 35 (MDM35, YKL053C-A, O60200); Mitochondrial distribution and morphology protein 10 (MDM10, YAL010C, P18409); Maintenance of mitochondrial morphology protein 1 (MMM1, YLL006W, P41800); Mitochondrial distribution and morphology protein 34 (MDM34, YGL219C, P53083); Phosphatidate cytidylyltransferase, mitochondrial (TAM41, YGR046W, P53230); Protein UPS1, mitochondrial (UPS1, YLR193C, Q05776); Lysophosphatidic acid:oleoyl-CoA acyltransferase 1 (LOA1, YPR139C, Q06508); Mitochondrial distribution and morphology protein 12 (MDM12, YOL009C, Q92328)

Metabolites
Coenzyme A; Glycerol 3-phosphate; Pyrophosphate; LPA(16:0/0:0); Cytidine triphosphate; Palmityl-CoA; Dihydroxyacetone phosphate; Cytidine monophosphate; NADPH; NADP; hexadec-2-enoyl-CoA; palmitoyl-CoA; hydron; water; phosphate; PA(16:0/16:1(9Z)); CL(10:0/12:0/12:0/26:0); 1-MLCL(0:0/12:0/12:0/26:0); 2-MLCL(12:0/12:0/26:0/0:0); CDP-DG(10:0/12:0); CDP-DG(12:0/26:0); PA(10:0/12:0); PGP(16:0/16:0); PG(16:0/16:0); Glycerone phosphate